Propanoate metabolism in Escherichia coli DEC15B
Subsystem of AGORA2 Escherichia coli DEC15B, a genome-scale metabolic model of Escherichia coli DEC15B, version 2.01. It holds 17 reactions and 34 genes.

1. 2-Hydroxybutyrate:NAD+ Oxidoreductase, EC 1.1.1.27
   2-Hydroxybutyrate + Nicotinamide adenine dinucleotide <-> 2-Oxobutanoate + proton + Nicotinamide adenine dinucleotide - reduced  (cytosol)
   Genes: BE29_RS05415

2. 2-Oxobutanoate formate lyase, EC 2.3.1.54
   2-Oxobutanoate + Coenzyme A -> Formate + Propanoyl-CoA  (cytosol)
   Genes: (BE29_RS20745 or BE29_RS07780 or BE29_RS27510 or BE29_RS03125) or BE29_RS07780

3. 2-Methylcitrate Synthase, EC 2.3.3.5
   Water + Oxaloacetate + Propanoyl-CoA -> 2-methylcitrate(3-) + Coenzyme A + proton  (cytosol)
   Genes: (WP_001285908.1 or BE29_RS23015) or BE29_RS02785

4. 2-methylcitrate dehydratase, EC 4.2.1.79
   2-methylcitrate(3-) -> (Z)-but-2-ene-1,2,3-tricarboxylate + Water  (cytosol)
   Genes: BE29_RS23010 or WP_001275861.1

5. 2-methylisocitrate dehydratase, EC 4.2.1.99
   (Z)-but-2-ene-1,2,3-tricarboxylate + Water -> (2S,3R)-3-hydroxybutane-1,2,3-tricarboxylate  (cytosol)

6. methylisocitrate lyase, EC 4.1.3.30
   (2S,3R)-3-hydroxybutane-1,2,3-tricarboxylate <-> Pyruvate + Succinate  (cytosol)
   Genes: WP_000052173.1 or BE29_RS23020

7. Malonyl CoA pyruvate carboxytransferase
   Malonyl-CoA + Pyruvate <-> Acetyl-CoA + Oxaloacetate  (cytosol)
   Genes: BE29_RS01590

8. S 2 Methyl 3 oxopropanoyl CoA pyruvate carboxyltransferase
   (S)-methylmalonyl-CoA(5-) + Pyruvate <-> Oxaloacetate + Propanoyl-CoA  (cytosol)
   Genes: BE29_RS01590

9. Propanoyl-CoA:acetyl-CoA C-acyltransferase
   choloyl-CoA(4-) + Propanoyl-CoA <-> 3alpha,7alpha,12alpha-trihydroxy-24-oxo-5beta-cholestan-26-oyl-CoA(4-) + Coenzyme A  (cytosol)
   Genes: BE29_RS22965 or WP_001342766.1

10. Phosphate acetyltransferase, EC 2.3.1.8
   hydrogenphosphate + Propanoyl-CoA -> Coenzyme A + Propanoyl phosphate  (cytosol)
   Genes: BE29_RS11990 or WP_000086722.1

11. Propionate kinase, EC 2.7.2.1
   ADP + Propanoyl phosphate <-> ATP + Propionate  (cytosol)
   Genes: (BE29_RS07775 or BE29_RS11995 or WP_000095697.1) or (WP_001297162.1 or BE29_RS07775) or (BE29_RS07775 or WP_001297162.1)

12. Acetate Coenzyme A Ligase (ADP-Forming), EC 6.2.1.13
   ATP + Coenzyme A + Propionate -> ADP + hydrogenphosphate + Propanoyl-CoA  (cytosol)
   Genes: (WP_000010293.1 or BE29_RS23005) and (WP_000078239.1 or BE29_RS02465)

13. Acetyl Coenzyme A Synthase (Propionate), EC 6.2.1.17
   ATP + Coenzyme A + Propionate -> AMP + Propanoyl-CoA + Diphosphate  (cytosol)
   Genes: BE29_RS23005 or WP_000010293.1

14. 3-Hydroxypropionate Dehydrogenase, EC 1.1.1.59
   3-hydroxypropionate + Nicotinamide adenine dinucleotide <-> proton + 3-oxopropanoate + Nicotinamide adenine dinucleotide - reduced  (cytosol)
   Genes: BE29_RS16425

15. 3-Oxopropanoate:NADP+ oxidoreductase (decarboxylating, CoA-acetylating)
   Coenzyme A + 3-oxopropanoate + Nicotinamide adenine dinucleotide phosphate <-> proton + Malonyl-CoA + Nicotinamide adenine dinucleotide phosphate - reduced  (cytosol)
   Genes: WP_001289165.1 or BE29_RS06280 or WP_000799956.1

16. Acetoacetyl Coenzyme A:Acetate Coa-Transferase, EC 6.2.1.16
   Acetoacetate + ATP + Coenzyme A -> Acetoacetyl-CoA + AMP + Diphosphate  (cytosol)
   Genes: (BE29_RS08440 or WP_001295492.1 or BE29_RS14790) and unknown gene

17. Methylmalonyl-CoA mutase, EC 5.4.99.2
   Succinyl-CoA <-> (R)-methylmalonyl-CoA(5-)  (cytosol)
   Genes: BE29_RS09205 or WP_000073241.1

Genes: BE29_RS05415, BE29_RS16425, BE29_RS08440, WP_001295492.1, BE29_RS14790, WP_000010293.1, BE29_RS23005, WP_000078239.1, BE29_RS02465, BE29_RS01590, BE29_RS23010, WP_001275861.1, WP_000052173.1, BE29_RS23020, WP_001285908.1, BE29_RS23015, BE29_RS02785, BE29_RS09205, WP_000073241.1, WP_001289165.1, BE29_RS06280, WP_000799956.1, BE29_RS20745, BE29_RS07780, BE29_RS27510, BE29_RS03125, BE29_RS07775, BE29_RS11995, WP_000095697.1, WP_001297162.1, BE29_RS22965, WP_001342766.1, BE29_RS11990, WP_000086722.1